AGORA2 Blautia torques ERR2221189: Unassigned
Organism: Blautia torques ERR2221189
4 reactions and 4 genes.

reaction | equation | compartment | EC | gene rule | PMID
OAADC: Oxaloacetate Decarboxylase | H+ + Oxaloacetate → CO2 + Pyruvate | cytosol | 1.1.1.38, 1.1.1.40, 4.1.1.-, 4.1.1.3 | ERR2221189.contigs.RAST.CDS.623 or ERR2221189.contigs.RAST.CDS.622 | -
r0339: ATP:(R)-Glycerate 3-Phosphotransferase Ec:2.7.1.31 | ATP + D-glycerate → 3-Phospho-D-glycerate + ADP + H+ | cytosol | 2.7.1.31 | ERR2221189.contigs.RAST.CDS.1128 | -
r0422: Isocitrate:NADP+ Oxidoreductase (Decarboxylating) Ec:1.1.1.42 | Isocitrate + NADP+ ⇌ oxalatosuccinate(3-) + H+ + NADPH | cytosol | 1.1.1.42 | ERR2221189.contigs.RAST.CDS.785 | -
r0082: Oxalosuccinate:NADP+ Oxidoreductase (Decarboxylating) Ec:1.1.1.42 | oxalatosuccinate(3-) + H+ → 2-Oxoglutarate + CO2 | cytosol | 1.1.1.42 | ERR2221189.contigs.RAST.CDS.785 | -

Genes: ERR2221189.contigs.RAST.CDS.623, ERR2221189.contigs.RAST.CDS.622, ERR2221189.contigs.RAST.CDS.785, ERR2221189.contigs.RAST.CDS.1128